One subsystem of 486.36 (emmamglass/PATHGENN), a genome-scale metabolic model of Neisseria lactamica: 18 reactions and 19 genes.
The model file names no subsystems; reactions are grouped by the subsystem or pathway that their identifiers have in BiGG, VMH, KEGG or MetaCyc, so a group may be only a fragment of its pathway.
Gene identifiers with a prefix, such as apag:EIA51_02785, appear to be sequence matches in KEGG and can belong to other species.

- S-Adenosyl-L-methionine + 2-Polyprenyl-6-methoxy-1,4-benzoquinone <=> 2-Polyprenyl-3-methyl-6-methoxy-1,4-benzoquinone + S-Adenosyl-homocysteine + H+ in the cytosol. R08774 (EC 2.1.1.201), encoded by apag:EIA51_02785 or mbah:HYN46_13305 or nla:NLA_14900.
- 2dmmq7 + S-Adenosyl-L-methionine <=> mql7 + S-Adenosyl-homocysteine + H+ in the cytosol. S-Adenosyl-L-Methione:Demethylmenaquinone Methyltransferase (EC 2.1.1.163), encoded by apag:EIA51_02785 or mbah:HYN46_13305 or nla:NLA_14900.
- Demethylmenaquinol + S-Adenosyl-L-methionine <=> Menaquinol + S-Adenosyl-homocysteine + H+ in the cytosol. S-adenosyl-L-methione:demethylmenaquinol methyltransferase (EC 2.1.1.163), encoded by apag:EIA51_02785 or mbah:HYN46_13305 or nla:NLA_14900.
- 2-Octaprenyl-3-methyl-5-hydroxy-6-methoxy-1,4-benzoquinone + S-Adenosyl-L-methionine <=> Ubiquinone-8 + S-Adenosyl-homocysteine + 3 H+ in the cytosol. R05614 (EC 2.1.1.64), encoded by nla:NLA_3490 or lmir:NCTC12852_01215 or ccn:H924_05950.
- 2-Octaprenyl-6-hydroxyphenol + S-Adenosyl-L-methionine <=> 2-Octaprenyl-6-methoxyphenol + S-Adenosyl-homocysteine + H+ in the cytosol. S-Adenosyl-L-Methionine:3-(All-Trans-Octaprenyl)Benzene-1,2-Diol 2-O-Methyltransferase (EC 2.1.1.222), encoded by nla:NLA_3490 or lmir:NCTC12852_01215 or ccn:H924_05950.
- 3-Polyprenylcatechol + S-Adenosyl-L-methionine <=> 2-Polyprenyl-6-methoxyphenol + S-Adenosyl-homocysteine + H+ in the cytosol. S-Adenosyl-L-Methionine:3-Polyprenylcatechol 1-O-Methyltransferase; (EC 2.1.1.-, 2.1.1.222), encoded by nla:NLA_3490 or lmir:NCTC12852_01215 or ccn:H924_05950.
- 2-Polyprenyl-3-methyl-5-hydroxy-6-methoxy-1,4-benzoquinone + S-Adenosyl-L-methionine <=> Q + S-Adenosyl-homocysteine in the cytosol. R08781 (EC 2.1.1.114, 2.1.1.64), encoded by nla:NLA_3490 or lmir:NCTC12852_01215 or ccn:H924_05950.
- NADH + H+ + mql7 <=> NAD + Menaquinol in the cytosol. Nadh:Menaquinone Oxidoreductase (EC 1.6.5.2), encoded by esj:SJ05684_b55300 or dat:HRM2_16600 or meth:MBMB1_1731.
- 2-Octaprenyl-6-methoxy-1,4-benzoquinone + S-Adenosyl-L-methionine => 2-Octaprenyl-3-methyl-6-methoxy-1,4-benzoquinone + S-Adenosyl-homocysteine + H+ in the cytosol. rxn03397_c (EC 2.1.1.201), encoded by apag:EIA51_02785 or mbah:HYN46_13305 or nla:NLA_14900.
- Demethylphylloquinone + S-Adenosyl-L-methionine => Vitamin K1 + S-Adenosyl-homocysteine + H+ in the cytosol. rxn04674 (EC 2.1.1.163), encoded by apag:EIA51_02785 or mbah:HYN46_13305 or nla:NLA_14900.
- 4-Hydroxybenzoyl-CoA + H2O => 4-Hydroxybenzoate + CoA + H+ in the cytosol. 4-Hydroxybenzoyl-CoA hydrolase (EC 3.1.2.23), encoded by lch:Lcho_0444.
- Farnesylfarnesylgeraniol + 4-Hydroxybenzoate => 3-Octaprenyl-4-hydroxybenzoate + PPi + H+ in the cytosol. All-Trans-Octaprenyl-Diphosphate:4-Hydroxybenzoate 3-Octaprenyltransferase (EC 2.5.1.-, 2.5.1.39), encoded by nme:NMB0735.
- Polyprenyl diphosphate + 4-Hydroxybenzoate <=> 4-Hydroxy-3-polyprenylbenzoate + PPi + H+ in the cytosol. Polyisopentenylpyrolinate:4-hydroxybenzoate nonaprenyltransferase (EC 2.5.1.-, 2.5.1.39), encoded by nme:NMB0735.
- 2-Polyprenylphenol + CO2 <=> H+ + 4-Hydroxy-3-polyprenylbenzoate in the cytosol. 4-hydroxy-3-polyprenylbenzoate carboxy-lyase (EC 4.1.1.-), encoded by nmp:NMBB_2221 or nla:NLA_5880.
- L-Tyrosine + 2-Oxoglutarate <=> p-hydroxyphenylpyruvate + L-Glutamate in the cytosol. Tyrosine Transaminase (EC 2.6.1.1, 2.6.1.5, 2.6.1.57), encoded by nla:NLA_17000 or nla:NLA_7010 or nmp:NMBB_1930 or pmut:DPM13_18890.
- Chorismate => Pyruvate + 4-Hydroxybenzoate in the cytosol. chorismate pyruvate-lyase (4-hydroxybenzoate-forming) (EC 4.1.3.40), encoded by nmp:NMBB_0829A.
- 2-Octaprenylphenol + NADPH + O2 + H+ => 2-Octaprenyl-6-hydroxyphenol + H2O + NADP in the cytosol. rxn03394 (EC 1.14.13.-), encoded by nmi:NMO_1717.
- NADPH + O2 + H+ + 2-Polyprenylphenol <=> H2O + NADP + 3-Polyprenylcatechol in the cytosol. 2-polyprenylphenol,NADPH:oxygen oxidoreductase (6-hydroxylating), encoded by nmi:NMO_1717.

Genes: apag:EIA51_02785, mbah:HYN46_13305, nla:NLA_14900, nla:NLA_3490, lmir:NCTC12852_01215, ccn:H924_05950, lch:Lcho_0444, esj:SJ05684_b55300, dat:HRM2_16600, meth:MBMB1_1731, nme:NMB0735, nla:NLA_17000, nla:NLA_7010, nmp:NMBB_1930, pmut:DPM13_18890, nmp:NMBB_2221, nla:NLA_5880, nmp:NMBB_0829A, nmi:NMO_1717

Subsystem: Ubiquinone and other terpenoid-quinone biosynthesis